A KEGG organism pathway
Organism: Actinoplanes sp. SE50 (Prokaryotes > Bacteria > Actinomycetota > Actinoplanes) (part 1 of 8)
Derived from the reference map by orthology, which does not show that the pathway is active here.

## Reaction sequence 1 (genes listed for only part of it)
Step 1: Palmitoyl-CoA <=> trans-Hexadec-2-enoyl-CoA. Palmitoyl-CoA + FAD <=> trans-Hexadec-2-enoyl-CoA + FADH2 (R01279, EC 1.3.3.6, 1.3.8.7, 1.3.8.8). Catalysed by acyl-CoA oxidase: ACWT_5439; acyl-CoA dehydrogenase: ACWT_2004, ACWT_2375, ACWT_5610, ACWT_6109, ACWT_7537; long-chain-acyl-CoA dehydrogenase: ACWT_2293.
Step 2: trans-Hexadec-2-enoyl-CoA <=> (S)-3-Hydroxyhexadecanoyl-CoA. (S)-3-Hydroxyhexadecanoyl-CoA <=> trans-Hexadec-2-enoyl-CoA + H2O (R04738, EC 4.2.1.17). Catalysed by enoyl-CoA hydratase: ACWT_7273; 3-hydroxyacyl-CoA dehydrogenase / enoyl-CoA hydratase / 3-hydroxybutyryl-CoA epimerase: ACWT_2373.
Step 3: (S)-3-Hydroxyhexadecanoyl-CoA <=> 3-Oxopalmitoyl-CoA. (S)-3-Hydroxyhexadecanoyl-CoA + NAD+ <=> 3-Oxopalmitoyl-CoA + NADH + H+ (R04737, EC 1.1.1.35). Catalysed by 3-hydroxyacyl-CoA dehydrogenase / enoyl-CoA hydratase / 3-hydroxybutyryl-CoA epimerase: ACWT_2373.
Step 4: 3-Oxopalmitoyl-CoA <=> Tetradecanoyl-CoA + Acetyl-CoA. Tetradecanoyl-CoA + Acetyl-CoA <=> CoA + 3-Oxopalmitoyl-CoA (R03991, EC 2.3.1.16). Catalysed by acetyl-CoA acyltransferase: ACWT_4156, ACWT_6959.
Step 5: Tetradecanoyl-CoA <=> trans-Tetradec-2-enoyl-CoA. Tetradecanoyl-CoA + FAD <=> trans-Tetradec-2-enoyl-CoA + FADH2 (R03990, EC 1.3.3.6, 1.3.8.7, 1.3.8.8). Catalysed by acyl-CoA oxidase: ACWT_5439; acyl-CoA dehydrogenase: ACWT_2004, ACWT_2375, ACWT_5610, ACWT_6109, ACWT_7537; long-chain-acyl-CoA dehydrogenase: ACWT_2293.
Step 6: trans-Tetradec-2-enoyl-CoA <=> (S)-3-Hydroxytetradecanoyl-CoA. (S)-3-Hydroxytetradecanoyl-CoA <=> trans-Tetradec-2-enoyl-CoA + H2O (R04740, EC 4.2.1.17). Catalysed by enoyl-CoA hydratase: ACWT_7273; 3-hydroxyacyl-CoA dehydrogenase / enoyl-CoA hydratase / 3-hydroxybutyryl-CoA epimerase: ACWT_2373.
Step 7: (S)-3-Hydroxytetradecanoyl-CoA <=> 3-Oxotetradecanoyl-CoA. (S)-3-Hydroxytetradecanoyl-CoA + NAD+ <=> 3-Oxotetradecanoyl-CoA + NADH (R04739, EC 1.1.1.35). Catalysed by 3-hydroxyacyl-CoA dehydrogenase / enoyl-CoA hydratase / 3-hydroxybutyryl-CoA epimerase: ACWT_2373.
Step 8: 3-Oxotetradecanoyl-CoA <=> Lauroyl-CoA + Acetyl-CoA. Lauroyl-CoA + Acetyl-CoA <=> CoA + 3-Oxotetradecanoyl-CoA (R03858, EC 2.3.1.16). Catalysed by acetyl-CoA acyltransferase: ACWT_4156, ACWT_6959.
Step 9: Lauroyl-CoA <=> 2-trans-Dodecenoyl-CoA. Lauroyl-CoA + FAD <=> 2-trans-Dodecenoyl-CoA + FADH2 (R03857, EC 1.3.3.6, 1.3.8.7, 1.3.8.8). Catalysed by acyl-CoA oxidase: ACWT_5439; acyl-CoA dehydrogenase: ACWT_2004, ACWT_2375, ACWT_5610, ACWT_6109, ACWT_7537; long-chain-acyl-CoA dehydrogenase: ACWT_2293.
Step 10: 2-trans-Dodecenoyl-CoA <=> (S)-3-Hydroxydodecanoyl-CoA. (S)-3-Hydroxydodecanoyl-CoA <=> 2-trans-Dodecenoyl-CoA + H2O (R04170, EC 4.2.1.17). Catalysed by enoyl-CoA hydratase: ACWT_7273; 3-hydroxyacyl-CoA dehydrogenase / enoyl-CoA hydratase / 3-hydroxybutyryl-CoA epimerase: ACWT_2373.
Step 11: (S)-3-Hydroxydodecanoyl-CoA <=> 3-Oxododecanoyl-CoA. (S)-3-Hydroxydodecanoyl-CoA + NAD+ <=> 3-Oxododecanoyl-CoA + NADH + H+ (R04741, EC 1.1.1.35). Catalysed by 3-hydroxyacyl-CoA dehydrogenase / enoyl-CoA hydratase / 3-hydroxybutyryl-CoA epimerase: ACWT_2373.
Step 12: 3-Oxododecanoyl-CoA <=> Decanoyl-CoA + Acetyl-CoA. Decanoyl-CoA + Acetyl-CoA <=> CoA + 3-Oxododecanoyl-CoA (R04742, EC 2.3.1.16). Catalysed by acetyl-CoA acyltransferase: ACWT_4156, ACWT_6959.
Step 13: Decanoyl-CoA <=> trans-Dec-2-enoyl-CoA. Decanoyl-CoA + FAD <=> trans-Dec-2-enoyl-CoA + FADH2 (R04754, EC 1.3.3.6, 1.3.8.7, 1.3.8.8). Catalysed by acyl-CoA oxidase: ACWT_5439; acyl-CoA dehydrogenase: ACWT_2004, ACWT_2375, ACWT_5610, ACWT_6109, ACWT_7537; long-chain-acyl-CoA dehydrogenase: ACWT_2293.
Step 14: trans-Dec-2-enoyl-CoA <=> (S)-Hydroxydecanoyl-CoA. (S)-Hydroxydecanoyl-CoA <=> trans-Dec-2-enoyl-CoA + H2O (R04744, EC 4.2.1.17). Catalysed by enoyl-CoA hydratase: ACWT_7273; 3-hydroxyacyl-CoA dehydrogenase / enoyl-CoA hydratase / 3-hydroxybutyryl-CoA epimerase: ACWT_2373.
Step 15: (S)-Hydroxydecanoyl-CoA <=> 3-Oxodecanoyl-CoA. Reaction R04743. No gene is listed for this step.
Step 16: 3-Oxodecanoyl-CoA <=> Octanoyl-CoA + Acetyl-CoA. Octanoyl-CoA + Acetyl-CoA <=> CoA + 3-Oxodecanoyl-CoA (R03778, EC 2.3.1.16). Catalysed by acetyl-CoA acyltransferase: ACWT_4156, ACWT_6959.
Step 17: Octanoyl-CoA <=> trans-Oct-2-enoyl-CoA. Octanoyl-CoA + FAD <=> trans-Oct-2-enoyl-CoA + FADH2 (R03777, EC 1.3.3.6, 1.3.8.7, 1.3.8.8). Catalysed by acyl-CoA oxidase: ACWT_5439; acyl-CoA dehydrogenase: ACWT_2004, ACWT_2375, ACWT_5610, ACWT_6109, ACWT_7537; long-chain-acyl-CoA dehydrogenase: ACWT_2293.
Step 18: trans-Oct-2-enoyl-CoA <=> (S)-3-Hydroxyoctanoyl-CoA. (S)-3-Hydroxyoctanoyl-CoA <=> trans-Oct-2-enoyl-CoA + H2O (R04746, EC 4.2.1.17). Catalysed by enoyl-CoA hydratase: ACWT_7273; 3-hydroxyacyl-CoA dehydrogenase / enoyl-CoA hydratase / 3-hydroxybutyryl-CoA epimerase: ACWT_2373.
Step 19: (S)-3-Hydroxyoctanoyl-CoA <=> 3-Oxooctanoyl-CoA. (S)-3-Hydroxyoctanoyl-CoA + NAD+ <=> 3-Oxooctanoyl-CoA + NADH + H+ (R04745, EC 1.1.1.35). Catalysed by 3-hydroxyacyl-CoA dehydrogenase / enoyl-CoA hydratase / 3-hydroxybutyryl-CoA epimerase: ACWT_2373.
Step 20: 3-Oxooctanoyl-CoA <=> Hexanoyl-CoA + Acetyl-CoA. Hexanoyl-CoA + Acetyl-CoA <=> CoA + 3-Oxooctanoyl-CoA (R04747, EC 2.3.1.16). Catalysed by acetyl-CoA acyltransferase: ACWT_4156, ACWT_6959.
Step 21: Hexanoyl-CoA <=> trans-Hex-2-enoyl-CoA. Hexanoyl-CoA + FAD <=> trans-Hex-2-enoyl-CoA + FADH2 (R04751, EC 1.3.3.6, 1.3.8.7, 1.3.8.8). Catalysed by acyl-CoA oxidase: ACWT_5439; acyl-CoA dehydrogenase: ACWT_2004, ACWT_2375, ACWT_5610, ACWT_6109, ACWT_7537; long-chain-acyl-CoA dehydrogenase: ACWT_2293.
Step 22: trans-Hex-2-enoyl-CoA <=> (S)-Hydroxyhexanoyl-CoA. (S)-Hydroxyhexanoyl-CoA <=> trans-Hex-2-enoyl-CoA + H2O (R04749, EC 4.2.1.17). Catalysed by enoyl-CoA hydratase: ACWT_7273; 3-hydroxyacyl-CoA dehydrogenase / enoyl-CoA hydratase / 3-hydroxybutyryl-CoA epimerase: ACWT_2373.
Step 23: (S)-Hydroxyhexanoyl-CoA <=> 3-Oxohexanoyl-CoA. (S)-Hydroxyhexanoyl-CoA + NAD+ <=> 3-Oxohexanoyl-CoA + NADH + H+ (R04748, EC 1.1.1.35). Catalysed by 3-hydroxyacyl-CoA dehydrogenase / enoyl-CoA hydratase / 3-hydroxybutyryl-CoA epimerase: ACWT_2373.
Step 24: 3-Oxohexanoyl-CoA <=> Butanoyl-CoA + Acetyl-CoA. Acetyl-CoA + Butanoyl-CoA <=> CoA + 3-Oxohexanoyl-CoA (R01177, EC 2.3.1.16, 2.3.1.9). Catalysed by acetyl-CoA C-acetyltransferase: ACWT_0831, ACWT_2374, ACWT_5366, ACWT_5608, ACWT_7288; acetyl-CoA acyltransferase: ACWT_4156, ACWT_6959.
Step 25: Butanoyl-CoA <=> Crotonoyl-CoA. Butanoyl-CoA + FAD <=> FADH2 + Crotonoyl-CoA (R01175, EC 1.3.3.6, 1.3.8.7). Catalysed by acyl-CoA oxidase: ACWT_5439; acyl-CoA dehydrogenase: ACWT_2004, ACWT_2375, ACWT_5610, ACWT_6109, ACWT_7537.
Step 26: Crotonoyl-CoA <=> (S)-3-Hydroxybutanoyl-CoA. (S)-3-Hydroxybutanoyl-CoA <=> Crotonoyl-CoA + H2O (R03026, EC 4.2.1.17). Catalysed by enoyl-CoA hydratase: ACWT_7273; 3-hydroxyacyl-CoA dehydrogenase / enoyl-CoA hydratase / 3-hydroxybutyryl-CoA epimerase: ACWT_2373.
Step 27: (S)-3-Hydroxybutanoyl-CoA <=> Acetoacetyl-CoA. (S)-3-Hydroxybutanoyl-CoA + NAD+ <=> Acetoacetyl-CoA + NADH + H+ (R01975, EC 1.1.1.35). Catalysed by 3-hydroxyacyl-CoA dehydrogenase / enoyl-CoA hydratase / 3-hydroxybutyryl-CoA epimerase: ACWT_2373.
Step 28: Acetoacetyl-CoA <=> Acetyl-CoA. 2 Acetyl-CoA <=> CoA + Acetoacetyl-CoA (R00238, EC 2.3.1.16, 2.3.1.9). Catalysed by acetyl-CoA C-acetyltransferase: ACWT_0831, ACWT_2374, ACWT_5366, ACWT_5608, ACWT_7288; acetyl-CoA acyltransferase: ACWT_4156, ACWT_6959.

## Reaction sequence 2
Step 1: Acetyl-CoA + Oxaloacetate <=> Citrate. Citrate + CoA <=> Acetyl-CoA + H2O + Oxaloacetate (R00351, EC 2.3.3.1). Catalysed by citrate synthase: ACWT_0434, ACWT_2430, ACWT_2431, ACWT_5178.
Step 2: Citrate <=> Isocitrate. Citrate <=> cis-Aconitate + H2O (R01325, EC 4.2.1.3). Catalysed by aconitate hydratase A / 2-methylisocitrate dehydratase: ACWT_1780. Then: Isocitrate <=> cis-Aconitate + H2O (R01900, EC 4.2.1.3). Catalysed by aconitate hydratase A / 2-methylisocitrate dehydratase: ACWT_1780. Alternatively: Citrate <=> Isocitrate (R01324, EC 4.2.1.3). Catalysed by aconitate hydratase A / 2-methylisocitrate dehydratase: ACWT_1780.
Step 3: Isocitrate <=> 2-Oxoglutarate. Isocitrate + NADP+ <=> Oxalosuccinate + NADPH + H+ (R01899, EC 1.1.1.42). Catalysed by isocitrate dehydrogenase: ACWT_0783. Then: Oxalosuccinate <=> 2-Oxoglutarate + CO2 (R00268, EC 1.1.1.42). Catalysed by isocitrate dehydrogenase: ACWT_0783. Alternatively: Isocitrate + NADP+ <=> 2-Oxoglutarate + CO2 + NADPH + H+ (R00267, EC 1.1.1.42). Catalysed by isocitrate dehydrogenase: ACWT_0783.
Step 4: 2-Oxoglutarate + Enzyme N6-(lipoyl)lysine => [Dihydrolipoyllysine-residue succinyltransferase] S-succinyldihydrolipoyllysine. 2-Oxoglutarate + Thiamin diphosphate <=> 3-Carboxy-1-hydroxypropyl-ThPP + CO2 (R00621, EC 1.2.4.2). Catalysed by multifunctional 2-oxoglutarate metabolism enzyme: ACWT_7415. Then: 3-Carboxy-1-hydroxypropyl-ThPP + Enzyme N6-(lipoyl)lysine <=> [Dihydrolipoyllysine-residue succinyltransferase] S-succinyldihydrolipoyllysine + Thiamin diphosphate (R03316, EC 1.2.4.2). Catalysed by multifunctional 2-oxoglutarate metabolism enzyme: ACWT_7415. Alternatively: 2-Oxoglutarate + Enzyme N6-(lipoyl)lysine <=> [Dihydrolipoyllysine-residue succinyltransferase] S-succinyldihydrolipoyllysine + CO2 (R01700, EC 1.2.4.2). Catalysed by multifunctional 2-oxoglutarate metabolism enzyme: ACWT_7415.
Step 5: [Dihydrolipoyllysine-residue succinyltransferase] S-succinyldihydrolipoyllysine => Succinyl-CoA + Enzyme N6-(dihydrolipoyl)lysine. Succinyl-CoA + Enzyme N6-(dihydrolipoyl)lysine <=> CoA + [Dihydrolipoyllysine-residue succinyltransferase] S-succinyldihydrolipoyllysine (R02570, EC 2.3.1.61). Catalysed by multifunctional 2-oxoglutarate metabolism enzyme: ACWT_7415.
Step 6: Enzyme N6-(dihydrolipoyl)lysine <=> Enzyme N6-(lipoyl)lysine. Enzyme N6-(dihydrolipoyl)lysine + NAD+ <=> Enzyme N6-(lipoyl)lysine + NADH + H+ (R07618, EC 1.8.1.4). Catalysed by dihydrolipoyl dehydrogenase: ACWT_1496, ACWT_1931.
- Alternative to steps 4-5: 2-Oxoglutarate <=> Succinyl-CoA. 2 Reduced ferredoxin + Succinyl-CoA + CO2 + 2 H+ <=> 2 Oxidized ferredoxin + 2-Oxoglutarate + CoA (R01197, EC 1.2.7.11, 1.2.7.3). Catalysed by 2-oxoglutarate/2-oxoacid ferredoxin oxidoreductase subunit alpha: ACWT_7721; 2-oxoglutarate/2-oxoacid ferredoxin oxidoreductase subunit beta: ACWT_7722.
Step 7: Succinyl-CoA <=> Succinate. ATP + Succinate + CoA <=> ADP + Orthophosphate + Succinyl-CoA (R00405, EC 6.2.1.5). Catalysed by succinyl-CoA synthetase alpha subunit: ACWT_0777; succinyl-CoA synthetase beta subunit: ACWT_0776.
Step 8: Succinate <=> Fumarate. Quinone + Succinate <=> Hydroquinone + Fumarate (R02164, EC 1.3.5.1). Catalysed by succinate dehydrogenase flavoprotein subunit: ACWT_1600, ACWT_7524; succinate dehydrogenase iron-sulfur subunit: ACWT_1599, ACWT_7525; succinate dehydrogenase cytochrome b subunit: ACWT_1601.
Step 9: Fumarate <=> (S)-Malate. (S)-Malate <=> Fumarate + H2O (R01082, EC 4.2.1.2). Catalysed by fumarate hydratase, class I: ACWT_7894; fumarate hydratase, class II: ACWT_7891.
Step 10: (S)-Malate <=> Oxaloacetate. (S)-Malate + NAD+ <=> Oxaloacetate + NADH + H+ (R00342, EC 1.1.1.37). Catalysed by malate dehydrogenase: ACWT_2255.

## Reaction sequence 3 (genes listed for only part of it)
Step 1: GTP <=> Formamidopyrimidine nucleoside triphosphate. GTP + H2O <=> Formamidopyrimidine nucleoside triphosphate (R00428, EC 3.5.4.16). Catalysed by GTP cyclohydrolase IA: ACWT_7958.
Step 2: Formamidopyrimidine nucleoside triphosphate <=> 2,5-Diaminopyrimidine nucleoside triphosphate. Formamidopyrimidine nucleoside triphosphate + H2O <=> 2,5-Diaminopyrimidine nucleoside triphosphate + Formate (R05046, EC 3.5.4.16). Catalysed by GTP cyclohydrolase IA: ACWT_7958.
Step 3: 2,5-Diaminopyrimidine nucleoside triphosphate <=> 2,5-Diamino-6-(5'-triphosphoryl-3',4'-trihydroxy-2'-oxopentyl)-amino-4-oxopyrimidine (R05048, EC 3.5.4.16). Catalysed by GTP cyclohydrolase IA: ACWT_7958.
Step 4: 2,5-Diamino-6-(5'-triphosphoryl-3',4'-trihydroxy-2'-oxopentyl)-amino-4-oxopyrimidine <=> 7,8-Dihydroneopterin 3'-triphosphate. 7,8-Dihydroneopterin 3'-triphosphate + H2O <=> 2,5-Diamino-6-(5'-triphosphoryl-3',4'-trihydroxy-2'-oxopentyl)-amino-4-oxopyrimidine (R04639, EC 3.5.4.16). Catalysed by GTP cyclohydrolase IA: ACWT_7958.
Step 5: 7,8-Dihydroneopterin 3'-triphosphate <=> Dihydroneopterin phosphate. Reaction R04638. No gene is listed for this step.
Step 6: Dihydroneopterin phosphate <=> 7,8-Dihydroneopterin. Reaction R04621. No gene is listed for this step.
- Alternative to steps 5-6: 7,8-Dihydroneopterin 3'-triphosphate <=> 7,8-Dihydroneopterin. 7,8-Dihydroneopterin 3'-triphosphate + 3 H2O <=> 7,8-Dihydroneopterin + 3 Orthophosphate (R04620, EC 3.1.3.1). Catalysed by alkaline phosphatase: ACWT_6736; alkaline phosphatase D: ACWT_2716, ACWT_6259.
Step 7: 7,8-Dihydroneopterin <=> 6-(Hydroxymethyl)-7,8-dihydropterin. 7,8-Dihydroneopterin <=> Glycolaldehyde + 6-(Hydroxymethyl)-7,8-dihydropterin (R03504, EC 4.1.2.25). Catalysed by 7,8-dihydroneopterin aldolase/epimerase/oxygenase: ACWT_7947.
Step 8: 6-(Hydroxymethyl)-7,8-dihydropterin <=> 6-Hydroxymethyl-7,8-dihydropterin diphosphate. ATP + 6-(Hydroxymethyl)-7,8-dihydropterin <=> AMP + 6-Hydroxymethyl-7,8-dihydropterin diphosphate (R03503, EC 2.7.6.3). Catalysed by 2-amino-4-hydroxy-6-hydroxymethyldihydropteridine diphosphokinase: ACWT_7946.
Step 9: From the product of step 7: 6-(Hydroxymethyl)-7,8-dihydropterin <=> Dihydropteroate. 6-(Hydroxymethyl)-7,8-dihydropterin + 4-Aminobenzoate <=> Dihydropteroate + H2O (R03066, EC 2.5.1.15). Catalysed by dihydropteroate synthase: ACWT_7948.
Step 10: From the product of step 8: 6-Hydroxymethyl-7,8-dihydropterin diphosphate <=> Dihydropteroate. 6-Hydroxymethyl-7,8-dihydropterin diphosphate + 4-Aminobenzoate <=> Diphosphate + Dihydropteroate (R03067, EC 2.5.1.15). Catalysed by dihydropteroate synthase: ACWT_7948.
Step 11: Dihydropteroate <=> Dihydrofolate. ATP + Dihydropteroate + L-Glutamate <=> ADP + Orthophosphate + Dihydrofolate (R02237, EC 6.3.2.12, 6.3.2.17). Catalysed by dihydrofolate synthase / folylpolyglutamate synthase: ACWT_1241.
Step 12: Dihydrofolate <=> Tetrahydrofolate. Tetrahydrofolate + NAD+ <=> Dihydrofolate + NADH + H+ (R00936, EC 1.5.1.3). Catalysed by dihydrofolate reductase: ACWT_6948. Alternatively: Tetrahydrofolate + NADP+ <=> Dihydrofolate + NADPH + H+ (R00939, EC 1.5.1.3). Catalysed by dihydrofolate reductase: ACWT_6948.

## Reaction sequence 4
Step 1: beta-D-Glucose 6-phosphate <=> D-Glucono-1,5-lactone 6-phosphate. beta-D-Glucose 6-phosphate + NADP+ <=> D-Glucono-1,5-lactone 6-phosphate + NADPH + H+ (R02736, EC 1.1.1.363, 1.1.1.49). Catalysed by glucose-6-phosphate 1-dehydrogenase: ACWT_1741, ACWT_4982, ACWT_5606. Alternatively: beta-D-Glucose 6-phosphate + NAD+ <=> D-Glucono-1,5-lactone 6-phosphate + NADH + H+ (R10907, EC 1.1.1.363). Catalysed by glucose-6-phosphate 1-dehydrogenase: ACWT_1741, ACWT_4982, ACWT_5606.
Step 2: D-Glucono-1,5-lactone 6-phosphate <=> 6-Phospho-D-gluconate. D-Glucono-1,5-lactone 6-phosphate + H2O <=> 6-Phospho-D-gluconate (R02035, EC 3.1.1.31). Catalysed by 6-phosphogluconolactonase: ACWT_1739; 6-phosphogluconolactonase: ACWT_1134.
Step 3: 6-Phospho-D-gluconate <=> D-Ribulose 5-phosphate. 6-Phospho-D-gluconate + NADP+ <=> D-Ribulose 5-phosphate + CO2 + NADPH + H+ (R01528, EC 1.1.1.44). Catalysed by 6-phosphogluconate dehydrogenase: ACWT_0003, ACWT_2683. Alternatively: 6-Phospho-D-gluconate + NAD+ <=> D-Ribulose 5-phosphate + CO2 + NADH + H+ (R10221, EC 1.1.1.343). Catalysed by 6-phosphogluconate dehydrogenase: ACWT_0003, ACWT_2683.
Step 4: D-Ribulose 5-phosphate <=> D-Xylulose 5-phosphate (R01529, EC 5.1.3.1). Catalysed by ribulose-phosphate 3-epimerase: ACWT_6328.
Step 5: From the product of step 3: D-Ribulose 5-phosphate <=> D-Ribose 5-phosphate. D-Ribose 5-phosphate <=> D-Ribulose 5-phosphate (R01056, EC 5.3.1.6). Catalysed by ribose 5-phosphate isomerase A: ACWT_1208.
Step 6: D-Ribose 5-phosphate + D-Xylulose 5-phosphate <=> Sedoheptulose 7-phosphate + D-Glyceraldehyde 3-phosphate. Sedoheptulose 7-phosphate + D-Glyceraldehyde 3-phosphate <=> D-Ribose 5-phosphate + D-Xylulose 5-phosphate (R01641, EC 2.2.1.1). Catalysed by transketolase: ACWT_1743, ACWT_7357, ACWT_7358, ACWT_8130.
Step 7: Sedoheptulose 7-phosphate + D-Glyceraldehyde 3-phosphate <=> D-Erythrose 4-phosphate + D-Fructose 6-phosphate (R08575, EC 2.2.1.2). Catalysed by transaldolase: ACWT_1742.
Step 8: D-Erythrose 4-phosphate + D-Xylulose 5-phosphate <=> D-Fructose 6-phosphate + D-Glyceraldehyde 3-phosphate. D-Fructose 6-phosphate + D-Glyceraldehyde 3-phosphate <=> D-Erythrose 4-phosphate + D-Xylulose 5-phosphate (R01067, EC 2.2.1.1). Catalysed by transketolase: ACWT_1743, ACWT_7357, ACWT_7358, ACWT_8130.
Step 9: D-Fructose 6-phosphate <=> alpha-D-Glucose 6-phosphate. alpha-D-Glucose 6-phosphate <=> D-Fructose 6-phosphate (R13199, EC 5.3.1.9). Catalysed by glucose-6-phosphate isomerase: ACWT_2568; glucose/mannose-6-phosphate isomerase: ACWT_0943.
Step 10: alpha-D-Glucose 6-phosphate <=> beta-D-Glucose 6-phosphate (R02739, EC 5.3.1.9). Catalysed by glucose-6-phosphate isomerase: ACWT_2568; glucose/mannose-6-phosphate isomerase: ACWT_0943.

## Reaction sequence 5
Step 1: Pyruvate <=> (S)-2-Acetolactate. (S)-2-Acetolactate + CO2 <=> 2 Pyruvate (R00226, EC 2.2.1.6). Catalysed by acetolactate synthase I/II/III large subunit: ACWT_7241; acetolactate synthase I/III small subunit: ACWT_7240.
Step 2: (S)-2-Acetolactate <=> 3-Hydroxy-3-methyl-2-oxobutanoic acid (R05071, EC 1.1.1.86). Catalysed by ketol-acid reductoisomerase: ACWT_7239.
Step 3: 3-Hydroxy-3-methyl-2-oxobutanoic acid => (R)-2,3-Dihydroxy-3-methylbutanoate. (R)-2,3-Dihydroxy-3-methylbutanoate + NADP+ <=> 3-Hydroxy-3-methyl-2-oxobutanoic acid + NADPH + H+ (R04440, EC 1.1.1.86). Catalysed by ketol-acid reductoisomerase: ACWT_7239.
- Alternative to steps 2-3: (S)-2-Acetolactate => (R)-2,3-Dihydroxy-3-methylbutanoate. (R)-2,3-Dihydroxy-3-methylbutanoate + NADP+ <=> (S)-2-Acetolactate + NADPH + H+ (R04439, EC 1.1.1.86). Catalysed by ketol-acid reductoisomerase: ACWT_7239.
Step 4: (R)-2,3-Dihydroxy-3-methylbutanoate <=> 3-Methyl-2-oxobutanoic acid. (R)-2,3-Dihydroxy-3-methylbutanoate <=> 3-Methyl-2-oxobutanoic acid + H2O (R04441, EC 4.2.1.9). Catalysed by dihydroxy-acid dehydratase: ACWT_7243.
Step 5: 3-Methyl-2-oxobutanoic acid <=> L-Valine. L-Valine + 2-Oxoglutarate <=> 3-Methyl-2-oxobutanoic acid + L-Glutamate (R01214, EC 2.6.1.42). Catalysed by branched-chain amino acid aminotransferase: ACWT_7235.
Step 6: New starting compound: 2-Oxobutanoate <=> (S)-2-Aceto-2-hydroxybutanoate. Pyruvate + 2-Oxobutanoate <=> (S)-2-Aceto-2-hydroxybutanoate + CO2 (R08648, EC 2.2.1.6). Catalysed by acetolactate synthase I/II/III large subunit: ACWT_7241; acetolactate synthase I/III small subunit: ACWT_7240.
Step 7: (S)-2-Aceto-2-hydroxybutanoate <=> (R)-3-Hydroxy-3-methyl-2-oxopentanoate (R05069, EC 1.1.1.86). Catalysed by ketol-acid reductoisomerase: ACWT_7239.
Step 8: (R)-3-Hydroxy-3-methyl-2-oxopentanoate => (R)-2,3-Dihydroxy-3-methylpentanoate. (R)-2,3-Dihydroxy-3-methylpentanoate + NADP+ <=> (R)-3-Hydroxy-3-methyl-2-oxopentanoate + NADPH + H+ (R05068, EC 1.1.1.86). Catalysed by ketol-acid reductoisomerase: ACWT_7239.
Step 9: (R)-2,3-Dihydroxy-3-methylpentanoate <=> (S)-3-Methyl-2-oxopentanoic acid. (R)-2,3-Dihydroxy-3-methylpentanoate <=> (S)-3-Methyl-2-oxopentanoic acid + H2O (R05070, EC 4.2.1.9). Catalysed by dihydroxy-acid dehydratase: ACWT_7243.
Step 10: (S)-3-Methyl-2-oxopentanoic acid <=> L-Isoleucine. L-Isoleucine + 2-Oxoglutarate <=> (S)-3-Methyl-2-oxopentanoic acid + L-Glutamate (R02199, EC 2.6.1.42). Catalysed by branched-chain amino acid aminotransferase: ACWT_7235.

## Reaction sequence 6
Step 1: 5-Phospho-alpha-D-ribose 1-diphosphate + L-Glutamine <=> 5-Phosphoribosylamine. 5-Phosphoribosylamine + Diphosphate + L-Glutamate <=> L-Glutamine + 5-Phospho-alpha-D-ribose 1-diphosphate + H2O (R01072, EC 2.4.2.14). Catalysed by amidophosphoribosyltransferase: ACWT_0121.
Step 2: 5-Phosphoribosylamine <=> 5'-Phosphoribosylglycinamide. ATP + 5-Phosphoribosylamine + Glycine <=> ADP + Orthophosphate + 5'-Phosphoribosylglycinamide (R04144, EC 6.3.4.13). Catalysed by phosphoribosylamine---glycine ligase: ACWT_0112.
Step 3: 5'-Phosphoribosylglycinamide <=> 5'-Phosphoribosyl-N-formylglycinamide. 10-Formyltetrahydrofolate + 5'-Phosphoribosylglycinamide <=> Tetrahydrofolate + 5'-Phosphoribosyl-N-formylglycinamide (R04325, EC 2.1.2.2). Catalysed by phosphoribosylglycinamide formyltransferase 1: ACWT_0779, ACWT_6094.
Step 4: 5'-Phosphoribosyl-N-formylglycinamide <=> 2-(Formamido)-N1-(5'-phosphoribosyl)acetamidine. ATP + 5'-Phosphoribosyl-N-formylglycinamide + L-Glutamine + H2O <=> ADP + Orthophosphate + 2-(Formamido)-N1-(5'-phosphoribosyl)acetamidine + L-Glutamate (R04463, EC 6.3.5.3). Catalysed by phosphoribosylformylglycinamidine synthase subunit PurS: ACWT_0116; phosphoribosylformylglycinamidine synthase subunit PurQ / glutaminase: ACWT_0117; phosphoribosylformylglycinamidine synthase subunit PurL: ACWT_0118.
Step 5: 2-(Formamido)-N1-(5'-phosphoribosyl)acetamidine <=> Aminoimidazole ribotide. ATP + 2-(Formamido)-N1-(5'-phosphoribosyl)acetamidine <=> ADP + Orthophosphate + Aminoimidazole ribotide (R04208, EC 6.3.3.1). Catalysed by phosphoribosylformylglycinamidine cyclo-ligase: ACWT_0122.
Step 6: Aminoimidazole ribotide <=> 5-Carboxyamino-1-(5-phospho-D-ribosyl)imidazole. ATP + Aminoimidazole ribotide + HCO3- <=> ADP + Orthophosphate + 5-Carboxyamino-1-(5-phospho-D-ribosyl)imidazole (R07404, EC 6.3.4.18). Catalysed by 5-(carboxyamino)imidazole ribonucleotide synthase: ACWT_0858.
Step 7: 5-Carboxyamino-1-(5-phospho-D-ribosyl)imidazole <=> 1-(5-Phospho-D-ribosyl)-5-amino-4-imidazolecarboxylate (R07405, EC 5.4.99.18). Catalysed by 5-(carboxyamino)imidazole ribonucleotide mutase: ACWT_0859.
Step 8: 1-(5-Phospho-D-ribosyl)-5-amino-4-imidazolecarboxylate <=> 1-(5'-Phosphoribosyl)-5-amino-4-(N-succinocarboxamide)-imidazole. ATP + 1-(5-Phospho-D-ribosyl)-5-amino-4-imidazolecarboxylate + L-Aspartate <=> ADP + Orthophosphate + 1-(5'-Phosphoribosyl)-5-amino-4-(N-succinocarboxamide)-imidazole (R04591, EC 6.3.2.6). Catalysed by phosphoribosylaminoimidazole-succinocarboxamide synthase: ACWT_8043.
Step 9: 1-(5'-Phosphoribosyl)-5-amino-4-(N-succinocarboxamide)-imidazole <=> 1-(5'-Phosphoribosyl)-5-amino-4-imidazolecarboxamide. 1-(5'-Phosphoribosyl)-5-amino-4-(N-succinocarboxamide)-imidazole <=> Fumarate + 1-(5'-Phosphoribosyl)-5-amino-4-imidazolecarboxamide (R04559, EC 4.3.2.2). Catalysed by adenylosuccinate lyase: ACWT_0115.
Step 10: 1-(5'-Phosphoribosyl)-5-amino-4-imidazolecarboxamide <=> 1-(5'-Phosphoribosyl)-5-formamido-4-imidazolecarboxamide. 10-Formyltetrahydrofolate + 1-(5'-Phosphoribosyl)-5-amino-4-imidazolecarboxamide <=> Tetrahydrofolate + 1-(5'-Phosphoribosyl)-5-formamido-4-imidazolecarboxamide (R04560, EC 2.1.2.3). Catalysed by phosphoribosylaminoimidazolecarboxamide formyltransferase / IMP cyclohydrolase: ACWT_0780.
Step 11: 1-(5'-Phosphoribosyl)-5-formamido-4-imidazolecarboxamide <=> IMP. IMP + H2O <=> 1-(5'-Phosphoribosyl)-5-formamido-4-imidazolecarboxamide (R01127, EC 3.5.4.10). Catalysed by phosphoribosylaminoimidazolecarboxamide formyltransferase / IMP cyclohydrolase: ACWT_0780.

## Reaction sequence 7
Step 1: alpha-D-Glucose <=> alpha-D-Glucose 6-phosphate. ATP + alpha-D-Glucose <=> ADP + alpha-D-Glucose 6-phosphate (R01786, EC 2.7.1.2). Catalysed by glucokinase: ACWT_1552, ACWT_4984, ACWT_7867. Alternatively: Polyphosphate + alpha-D-Glucose <=> Polyphosphate + alpha-D-Glucose 6-phosphate (R02189, EC 2.7.1.63). Catalysed by polyphosphate glucokinase: ACWT_5196, ACWT_6909.
Step 2: alpha-D-Glucose 6-phosphate <=> D-Fructose 6-phosphate. Reaction R13199 (ACWT_2568, ACWT_0943), as in step 9 of reaction sequence 4.
Step 3: D-Fructose 6-phosphate <=> D-Fructose 1,6-bisphosphate. ATP + D-Fructose 6-phosphate <=> ADP + D-Fructose 1,6-bisphosphate (R00756, EC 2.7.1.11). Catalysed by ATP-dependent phosphofructokinase / diphosphate-dependent phosphofructokinase: ACWT_1564.
Step 4: D-Fructose 1,6-bisphosphate <=> Glycerone phosphate + D-Glyceraldehyde 3-phosphate (R01068, EC 4.1.2.13). Catalysed by fructose-bisphosphate aldolase, class II: ACWT_0103.
Step 5: Glycerone phosphate <=> D-Glyceraldehyde 3-phosphate. D-Glyceraldehyde 3-phosphate <=> Glycerone phosphate (R01015, EC 5.3.1.1). Catalysed by triosephosphate isomerase (TIM): ACWT_1734.
Step 6: D-Glyceraldehyde 3-phosphate <=> 3-Phospho-D-glyceroyl phosphate. D-Glyceraldehyde 3-phosphate + Orthophosphate + NAD+ <=> 3-Phospho-D-glyceroyl phosphate + NADH + H+ (R01061, EC 1.2.1.12). Catalysed by glyceraldehyde 3-phosphate dehydrogenase (phosphorylating): ACWT_1432, ACWT_1732, ACWT_5237.
Step 7: 3-Phospho-D-glyceroyl phosphate <=> 3-Phospho-D-glycerate. ATP + 3-Phospho-D-glycerate <=> ADP + 3-Phospho-D-glyceroyl phosphate (R01512, EC 2.7.2.3). Catalysed by phosphoglycerate kinase: ACWT_1733.
Step 8: 3-Phospho-D-glycerate <=> 2-Phospho-D-glycerate. 2-Phospho-D-glycerate <=> 3-Phospho-D-glycerate (R01518, EC 5.4.2.11). Catalysed by 2,3-bisphosphoglycerate-dependent phosphoglycerate mutase: ACWT_7750.
Step 9: 2-Phospho-D-glycerate <=> Phosphoenolpyruvate. 2-Phospho-D-glycerate <=> Phosphoenolpyruvate + H2O (R00658, EC 4.2.1.11). Catalysed by enolase 1/2/3: ACWT_0816, ACWT_8089.
Step 10: Phosphoenolpyruvate <=> Pyruvate. ATP + Pyruvate <=> ADP + Phosphoenolpyruvate (R00200, EC 2.7.1.40). Catalysed by pyruvate kinase: ACWT_1693.

## Reaction sequence 8
Step 1: 5-Phospho-alpha-D-ribose 1-diphosphate <=> 1-(5-Phospho-D-ribosyl)-ATP. 1-(5-Phospho-D-ribosyl)-ATP + Diphosphate <=> ATP + 5-Phospho-alpha-D-ribose 1-diphosphate (R01071, EC 2.4.2.17). Catalysed by ATP phosphoribosyltransferase: ACWT_6315.
Step 2: 1-(5-Phospho-D-ribosyl)-ATP <=> Phosphoribosyl-AMP. 1-(5-Phospho-D-ribosyl)-ATP + H2O <=> Phosphoribosyl-AMP + Diphosphate (R04035, EC 3.6.1.31). Catalysed by phosphoribosyl-ATP pyrophosphohydrolase: ACWT_6316.
Step 3: Phosphoribosyl-AMP <=> 5-(5-Phospho-D-ribosylaminoformimino)-1-(5-phosphoribosyl)-imidazole-4-carboxamide. Phosphoribosyl-AMP + H2O <=> 5-(5-Phospho-D-ribosylaminoformimino)-1-(5-phosphoribosyl)-imidazole-4-carboxamide (R04037, EC 3.5.4.19). Catalysed by phosphoribosyl-AMP cyclohydrolase: ACWT_1680.
Step 4: 5-(5-Phospho-D-ribosylaminoformimino)-1-(5-phosphoribosyl)-imidazole-4-carboxamide <=> N-(5'-Phospho-D-1'-ribulosylformimino)-5-amino-1-(5''-phospho-D-ribosyl)-4-imidazolecarboxamide (R04640, EC 5.3.1.16). Catalysed by phosphoribosyl isomerase A: ACWT_1662.
Step 5: N-(5'-Phospho-D-1'-ribulosylformimino)-5-amino-1-(5''-phospho-D-ribosyl)-4-imidazolecarboxamide <=> D-erythro-1-(Imidazol-4-yl)glycerol 3-phosphate. N-(5'-Phospho-D-1'-ribulosylformimino)-5-amino-1-(5''-phospho-D-ribosyl)-4-imidazolecarboxamide + L-Glutamine <=> D-erythro-1-(Imidazol-4-yl)glycerol 3-phosphate + 1-(5'-Phosphoribosyl)-5-amino-4-imidazolecarboxamide + L-Glutamate (R04558, EC 4.3.2.10). Catalysed by imidazole glycerol-phosphate synthase subunit HisF: ACWT_1663; imidazole glycerol-phosphate synthase subunit HisH: ACWT_1660.
Step 6: D-erythro-1-(Imidazol-4-yl)glycerol 3-phosphate <=> 3-(Imidazol-4-yl)-2-oxopropyl phosphate. D-erythro-1-(Imidazol-4-yl)glycerol 3-phosphate <=> 3-(Imidazol-4-yl)-2-oxopropyl phosphate + H2O (R03457, EC 4.2.1.19). Catalysed by imidazoleglycerol-phosphate dehydratase: ACWT_1659.
Step 7: 3-(Imidazol-4-yl)-2-oxopropyl phosphate <=> L-Histidinol phosphate. L-Histidinol phosphate + 2-Oxoglutarate <=> 3-(Imidazol-4-yl)-2-oxopropyl phosphate + L-Glutamate (R03243, EC 2.6.1.9). Catalysed by histidinol-phosphate aminotransferase: ACWT_1185, ACWT_1658, ACWT_6066, ACWT_7899.
Step 8: L-Histidinol phosphate <=> L-Histidinol. L-Histidinol phosphate + H2O <=> L-Histidinol + Orthophosphate (R03013, EC 3.1.3.15). Catalysed by histidinol-phosphatase (PHP family): ACWT_4249; histidinol-phosphatase: ACWT_5084, ACWT_7444.
Step 9: L-Histidinol <=> L-Histidinal. L-Histidinol + NAD+ <=> L-Histidinal + NADH + H+ (R03012, EC 1.1.1.23). Catalysed by histidinol dehydrogenase: ACWT_1657.
Step 10: L-Histidinal <=> L-Histidine. L-Histidinal + H2O + NAD+ <=> L-Histidine + NADH + H+ (R01163, EC 1.1.1.23). Catalysed by histidinol dehydrogenase: ACWT_1657.

## Reaction sequence 9
Step 1: L-Aspartate <=> 4-Phospho-L-aspartate. ATP + L-Aspartate <=> ADP + 4-Phospho-L-aspartate (R00480, EC 2.7.2.4). Catalysed by aspartate kinase: ACWT_7991.
Step 2: 4-Phospho-L-aspartate <=> L-Aspartate 4-semialdehyde. L-Aspartate 4-semialdehyde + Orthophosphate + NADP+ <=> 4-Phospho-L-aspartate + NADPH + H+ (R02291, EC 1.2.1.11). Catalysed by aspartate-semialdehyde dehydrogenase: ACWT_1437, ACWT_7990.
Step 3: L-Aspartate 4-semialdehyde <=> (2S,4S)-4-Hydroxy-2,3,4,5-tetrahydrodipicolinate. L-Aspartate 4-semialdehyde + Pyruvate <=> (2S,4S)-4-Hydroxy-2,3,4,5-tetrahydrodipicolinate + H2O (R10147, EC 4.3.3.7). Catalysed by 4-hydroxy-tetrahydrodipicolinate synthase: ACWT_1916, ACWT_4161, ACWT_4472, ACWT_7064.
Step 4: (2S,4S)-4-Hydroxy-2,3,4,5-tetrahydrodipicolinate <=> 2,3,4,5-Tetrahydrodipicolinate. 2,3,4,5-Tetrahydrodipicolinate + NAD+ + H2O <=> (2S,4S)-4-Hydroxy-2,3,4,5-tetrahydrodipicolinate + NADH + H+ (R04198, EC 1.17.1.8). Catalysed by 4-hydroxy-tetrahydrodipicolinate reductase: ACWT_7071. Alternatively: 2,3,4,5-Tetrahydrodipicolinate + NADP+ + H2O <=> (2S,4S)-4-Hydroxy-2,3,4,5-tetrahydrodipicolinate + NADPH + H+ (R04199, EC 1.17.1.8). Catalysed by 4-hydroxy-tetrahydrodipicolinate reductase: ACWT_7071.
Step 5: 2,3,4,5-Tetrahydrodipicolinate <=> N-Succinyl-2-L-amino-6-oxoheptanedioate. Succinyl-CoA + 2,3,4,5-Tetrahydrodipicolinate + H2O <=> CoA + N-Succinyl-2-L-amino-6-oxoheptanedioate (R04365, EC 2.3.1.117). Catalysed by 2,3,4,5-tetrahydropyridine-2,6-dicarboxylate N-succinyltransferase: ACWT_7501.
Step 6: N-Succinyl-2-L-amino-6-oxoheptanedioate <=> N-Succinyl-LL-2,6-diaminoheptanedioate. N-Succinyl-LL-2,6-diaminoheptanedioate + 2-Oxoglutarate <=> N-Succinyl-2-L-amino-6-oxoheptanedioate + L-Glutamate (R04475, EC 2.6.1.17). Catalysed by acetylornithine/N-succinyldiaminopimelate aminotransferase: ACWT_6282; N-succinyldiaminopimelate aminotransferase: ACWT_0719.
Step 7: N-Succinyl-LL-2,6-diaminoheptanedioate <=> LL-2,6-Diaminoheptanedioate. N-Succinyl-LL-2,6-diaminoheptanedioate + H2O <=> Succinate + LL-2,6-Diaminoheptanedioate (R02734, EC 3.5.1.18). Catalysed by succinyl-diaminopimelate desuccinylase: ACWT_2154, ACWT_6271, ACWT_7500.
Step 8: LL-2,6-Diaminoheptanedioate <=> meso-2,6-Diaminoheptanedioate (R02735, EC 5.1.1.7). Catalysed by diaminopimelate epimerase: ACWT_7024.
Step 9: meso-2,6-Diaminoheptanedioate <=> L-Lysine. meso-2,6-Diaminoheptanedioate <=> L-Lysine + CO2 (R00451, EC 4.1.1.20). Catalysed by diaminopimelate decarboxylase: ACWT_6111, ACWT_7348.

## Reaction sequence 10
Step 1: L-Glutamate <=> L-Glutamyl-tRNA(Glu). tRNA(Glu) + L-Glutamate + ATP <=> L-Glutamyl-tRNA(Glu) + Diphosphate + AMP (R05578, EC 6.1.1.17). Catalysed by glutamyl-tRNA synthetase: ACWT_1409.
Step 2: L-Glutamyl-tRNA(Glu) <=> (S)-4-Amino-5-oxopentanoate. L-Glutamyl-tRNA(Glu) + NADPH + H+ <=> (S)-4-Amino-5-oxopentanoate + tRNA(Glu) + NADP+ (R04109, EC 1.2.1.70). Catalysed by glutamyl-tRNA reductase: ACWT_7732.
Step 3: (S)-4-Amino-5-oxopentanoate <=> 5-Aminolevulinate. 5-Aminolevulinate <=> (S)-4-Amino-5-oxopentanoate (R02272, EC 5.4.3.8). Catalysed by glutamate-1-semialdehyde 2,1-aminomutase: ACWT_0289, ACWT_2019, ACWT_2210.
Step 4: 5-Aminolevulinate <=> Porphobilinogen. 2 5-Aminolevulinate <=> Porphobilinogen + 2 H2O (R00036, EC 4.2.1.24). Catalysed by porphobilinogen synthase: ACWT_7729.
Step 5: Porphobilinogen <=> Hydroxymethylbilane. 4 Porphobilinogen + H2O <=> Hydroxymethylbilane + 4 Ammonia (R00084, EC 2.5.1.61). Catalysed by hydroxymethylbilane synthase: ACWT_7731.
Step 6: Hydroxymethylbilane <=> Uroporphyrinogen III. Hydroxymethylbilane <=> Uroporphyrinogen III + H2O (R03165, EC 4.2.1.75). Catalysed by uroporphyrinogen-III synthase: ACWT_0715, ACWT_2440; uroporphyrinogen III methyltransferase / synthase: ACWT_7730.

The pathway described above: Metabolic pathways - Actinoplanes sp. SE50
KEGG pathway acts01100
Class: Pathway map
